sbicolor_3.1.1_plastid_Thylakoid_Reconstruction_ComplexFix_070224 (samseaver/RNASeq_Enzyme_Abundance): Thiamine metabolism
Organism: an organism or community that the file does not name
6 reactions and 4 genes.
The model file names no subsystems; reactions are grouped by the subsystem or pathway that their identifiers have in BiGG, VMH, KEGG or MetaCyc, so a group may be only a fragment of its pathway.

1. ATP:4-amino-5-hydroxymethyl-2-methylpyrimidine 5-phosphotransferase, EC 2.7.1.49
   Toxopyrimidine + ATP <=> 4-Amino-5-phosphomethyl-2-methylpyrimidine + ADP + H+  (d0)
   Genes: Sobic.008G067100

2. ATP:4-amino-2-methyl-5-phosphomethylpyrimidine phosphotransferase, EC 2.7.4.7
   ATP + 4-Amino-5-phosphomethyl-2-methylpyrimidine <=> ADP + 4-Amino-2-methyl-5-diphosphomethylpyrimidine  (d0)
   Genes: Sobic.008G067100 and Sobic.008G067100

3. 2-Methyl-4-amino-5-hydroxymethylpyrimidine-diphosphate:4-methyl-5-, EC 2.5.1.3
   4-Methyl-5--2-phosphoethyl-thiazole + 4-Amino-2-methyl-5-diphosphomethylpyrimidine + H+ <=> PPi + Thiamine phosphate  (d0)
   Genes: Sobic.008G067100

4. thiamin phosphatase, extracellular, EC 3.1.3.-, 3.1.3.100, 3.1.3.2
   Thiamine phosphate + H2O => Thiamin + Phosphate + H+  (d0)

5. 1-Deoxy-D-xylulose-5-phosphate pyruvate-lyase (carboxylating), EC 2.2.1.7
   Pyruvate + H+ + Glyceraldehyde3-phosphate => 1-deoxy-D-xylulose5-phosphate + CO2  (d0)
   Genes: Sobic.009G135500 or Sobic.002G064500

6. 5-amino-1-(5-phospho-D-ribosyl)imidazole formate-lyase (decarboxylating, 4-amino-2-methyl-5-phosphomethylpyrimidine-forming), EC 4.1.99.17
   S-Adenosyl-L-methionine + AIR => CO + 5'-Deoxyadenosine + Formate + L-Methionine + H+ + 4-Amino-5-phosphomethyl-2-methylpyrimidine  (d0)
   Genes: Sobic.001G138000